Glucosinolate biosynthesis in Moraxella catarrhalis BBH18
Subsystem of 1236608.7 (emmamglass/PATHGENN), a genome-scale metabolic model of Moraxella catarrhalis BBH18. It holds 6 reactions and 1 gene.
The model file names no subsystems; reactions are grouped by the subsystem or pathway that their identifiers have in BiGG, VMH, KEGG or MetaCyc, so a group may be only a fragment of its pathway.
Gene identifiers with a prefix, such as mct:MCR_1025, appear to be sequence matches in KEGG and can belong to other species.

1. 2-(2'-methylthio)ethylmalate hydroxymutase, EC 5.4.4.-
   2-(2'-Methylthio)ethylmalate <-> 3-(2'-Methylthio)ethylmalate  (cytosol)
   Genes: mct:MCR_1025

2. 2-(3'-methylthio)heptylmalate hydroxymutase, EC 5.4.4.-
   2-(7'-Methylthio)heptylmalate <-> 3-(7'-Methylthio)heptylmalate  (cytosol)
   Genes: mct:MCR_1025

3. 2-(3'-methylthio)butylmalate hydroxymutase, EC 5.4.4.-
   2-(4'-Methylthio)butylmalate <-> 3-(4'-Methylthio)butylmalate  (cytosol)
   Genes: mct:MCR_1025

4. 2-(3'-methylthio)pentylmalate hydroxymutase, EC 5.4.4.-
   2-(5'-Methylthio)pentylmalate <-> 3-(5'-Methylthio)pentylmalate  (cytosol)
   Genes: mct:MCR_1025

5. 2-(3'-methylthio)hexylmalate hydroxymutase, EC 5.4.4.-
   2-(6'-Methylthio)hexylmalate <-> 3-(6'-Methylthio)hexylmalate  (cytosol)
   Genes: mct:MCR_1025

6. 2-(3'-methylthio)propylmalate hydroxymutase, EC 5.4.4.-
   2-(3'-Methylthio)propylmalate <-> 3-(3'-Methylthio)propylmalate  (cytosol)
   Genes: mct:MCR_1025